# De Novo Triacylglycerol Biosynthesis TG(16:1(9Z)/14:0/20:3(5Z,8Z,11Z)) (SMP0170711)

Organism: Rattus norvegicus
Category: Metabolite Pathway / Metabolic
Propagated by homology from SMP0021181

## Description
A triglyceride (TG, triacylglycerol, TAG, or triacylglyceride) is an ester derived from glycerol and three fatty acids. Triglycerides are the main constituents of body fat in humans and other animals, as well as vegetable fat. They are also present in the blood to enable the bidirectional transference of adipose fat and blood glucose from the liver, and are a major component of human skin oils. (Wikipedia) De novo biosynthesis of triglycerides is also known as the phosphatidic acid pathway, and it is mainly associated with the liver and adipose tissue. All membrane-localized enzymes are coloured dark green in the image. First, dihydroxyacetone phosphate (or glycerone phosphate) from glycolysis is used by the cytosolic enzyme glycerol-3-phosphate dehydrogenase [NAD(+)] to synthesize sn-glycerol 3-phosphate. Second, the mitochondrial outer membrane enzyme glycerol-3-phosphate acyltransferase esterifies an acyl-group to the sn-1 position of sn-glycerol 3-phosphate to form 1-acyl-sn-glycerol 3-phosphate (lysophosphatidic acid or LPA). The next three steps are localized to the endoplasmic reticulum membrane. The enzyme 1-acyl-sn-glycerol-3-phosphate acyltransferase converts LPA into phosphatidic acid (1,2-diacyl-sn-glycerol 3-phosphate) by esterifying an acyl-group to the sn-2 position of the glycerol backbone. Next, magnesium-dependent phosphatidate phosphatase catalyzes the conversion of phosphatidic acid into diacylglycerol. Last, the enzyme diacylglycerol O-acyltransferase synthesizes triacylglycerol from diacylglycerol and a fatty acyl-CoA.

## Reactions among these elements
1. Dihydroxyacetone phosphate + NADH => Glycerol 3-phosphate + NAD; catalysed by Glycerol-3-phosphate dehydrogenase [NAD(+)], cytoplasmic
2. Palmitoleyl-CoA + Glycerol 3-phosphate => Coenzyme A + LysoPA(16:1(9Z)/0:0); catalysed by Glycerol-3-phosphate acyltransferase (Gpat2), glycerol-3-phosphate acyltransferase
3. LysoPA(16:1(9Z)/0:0) + Tetradecanoyl-CoA  => Coenzyme A + PA(16:1(9Z)/14:0); catalysed by 1-Acyl-sn-glycerol-3-phosphate acyltransferase
4. PA(16:1(9Z)/14:0) + Water => DG(16:1(9Z)/14:0/0:0) + Phosphate; catalysed by Phosphatidate phosphatase
5. DG(16:1(9Z)/14:0/0:0) + Meadoyl-CoA => TG(16:1(9Z)/14:0/20:3(5Z,8Z,11Z)) + Coenzyme A; catalysed by Diacylglycerol O-acyltransferase

## Proteins
Glycerol-3-phosphate dehydrogenase [NAD(+)], cytoplasmic (Gpd1, Q5I0F4)

## Metabolites
Coenzyme A; DG(16:1(9Z)/14:0/0:0); Dihydroxyacetone phosphate; Glycerol 3-phosphate; Hydrogen Ion; LysoPA(16:1(9Z)/0:0); Meadoyl-CoA; NAD; NADH; PA(16:1(9Z)/14:0); Palmitoleyl-CoA; Phosphate; Tetradecanoyl-CoA ; TG(16:1(9Z)/14:0/20:3(5Z,8Z,11Z)); Water

## References
PMID 15057822, PMID 22673903